Pentose phosphate pathway in Gardnerella vaginalis
Subsystem of 2702.95 (emmamglass/bacterialvaginosis_interactions), a genome-scale metabolic model of Gardnerella vaginalis. It holds 15 reactions and 21 genes.
The model file names no subsystems; reactions are grouped by the subsystem or pathway that their identifiers have in BiGG, VMH, KEGG or MetaCyc, so a group may be only a fragment of its pathway.
Gene identifiers with a prefix, such as sij:SCIP_0358, appear to be sequence matches in KEGG and can belong to other species.

1. Phosphoglucomutase, EC 5.4.2.2, 5.4.2.7
   Ribose 1-phosphate <-> alpha-D-Ribose 5-phosphate  (cytosol)
   Genes: sij:SCIP_0358 or salx:SALLE_v1c03860

2. Transketolase, EC 2.2.1.1
   D-Xylulose5-phosphate + alpha-D-Ribose 5-phosphate <-> Sedoheptulose7-phosphate + Glyceraldehyde3-phosphate  (cytosol)
   Genes: sij:SCIP_0664

3. D-Fructose 6-phosphate:D-glyceraldehyde-3-phosphate glycolaldehyde transferase, EC 2.2.1.1
   D-Xylulose5-phosphate + D-Erythrose4-phosphate <-> Glyceraldehyde3-phosphate + 6-O-phosphonato-beta-D-fructofuranose  (cytosol)
   Genes: sij:SCIP_0664

4. Transaldolase, EC 2.2.1.2
   Glyceraldehyde3-phosphate + Sedoheptulose7-phosphate <-> D-fructose-6-phosphate + D-Erythrose4-phosphate  (cytosol)
   Genes: blm:BLLJ_1096

5. Ribokinase, EC 2.7.1.15
   D-Ribose + ATP <-> ribose-5-phosphate + ADP + H+  (cytosol)
   Genes: blau:DQQ01_03490 or csh:Closa_3281 or blo:BL1772 or svi:Svir_18020 or mbj:KQ51_01759 or pmib:BB2000_1246

6. 5-phosphoribose pyrophosphorylase, EC 2.7.6.1
   ATP + ribose-5-phosphate <-> AMP + H+ + PRPP  (cytosol)
   Genes: bln:Blon_1726

7. 5-phosphoribose isomerase, EC 5.3.1.6
   ribose-5-phosphate <-> D-Ribulose5-phosphate  (cytosol)
   Genes: pdo:PSDT_1171

8. Phosphogluconate Dehydrogenase (Decarboxylating), EC 1.1.1.351, 1.1.1.44
   6-Phospho-D-gluconate + NADP <-> D-Ribulose5-phosphate + NADPH + CO2  (cytosol)
   Genes: snu:SPNA45_01674 or gvg:HMPREF0421_20299 or btp:D805_0181

9. Erythrose-4-Phosphate Epimerase, EC 5.1.3.1
   D-Ribulose5-phosphate <-> D-Xylulose5-phosphate  (cytosol)
   Genes: pdo:PSDT_0784

10. D-Xylulose 5-Phosphate D-Glyceraldehyde-3-Phosphate-Lyase (Adding Phosphate; Acetyl-Phosphate-Forming), EC 4.1.2.22, 4.1.2.9
   Phosphate + D-Xylulose5-phosphate -> H2O + Glyceraldehyde3-phosphate + Acetylphosphate  (cytosol)
   Genes: bado:BBMN23_0806

11. Deoxyribokinase, EC 2.7.1.15
   deoxyribose-5-phosphate + ADP + H+ <-> Thyminose + ATP  (cytosol)
   Genes: blau:DQQ01_03490 or csh:Closa_3281 or blo:BL1772 or svi:Svir_18020 or mbj:KQ51_01759 or pmib:BB2000_1246

12. ATP:(R)-glycerate 2-phosphotransferase, EC 2.7.1.-, 2.7.1.165, 2.7.1.31
   Glycerate + ATP <-> 2-Phospho-D-glycerate + ADP + H+  (cytosol)
   Genes: sij:SCIP_0126

13. Gluconokinase, EC 2.7.1.12
   GLCN + ATP <-> ADP + H+ + 6-Phospho-D-gluconate  (cytosol)
   Genes: gvg:HMPREF0421_20297

14. 6-Phosphogluconolactonase, EC 3.1.1.31
   6-phospho-D-glucono-1-5-lactone + H2O <-> H+ + 6-Phospho-D-gluconate  (cytosol)
   Genes: bast:BAST_0224

15. 6-phosphoglucose dehydrogenase, EC 1.1.1.49
   NADP + beta-D-Glucose 6-phosphate <-> NADPH + H+ + 6-phospho-D-glucono-1-5-lactone  (cytosol)
   Genes: sij:SCIP_0046

Genes: sij:SCIP_0358, salx:SALLE_v1c03860, blau:DQQ01_03490, csh:Closa_3281, blo:BL1772, svi:Svir_18020, mbj:KQ51_01759, pmib:BB2000_1246, sij:SCIP_0126, snu:SPNA45_01674, gvg:HMPREF0421_20299, btp:D805_0181, bast:BAST_0224, gvg:HMPREF0421_20297, bln:Blon_1726, pdo:PSDT_1171, pdo:PSDT_0784, bado:BBMN23_0806, sij:SCIP_0664, blm:BLLJ_1096, sij:SCIP_0046